iPiccel952 (pnnl/p_celeri_GEM): Oxidative phosphorylation
Organism: an organism or community that the file does not name
3 reactions and 10 genes.

- 2 Ferrocytochrome c + Hydrogen peroxide -> 2 Ferricytochrome c + 2 H2O in the mitochondrion. Cytochrome c peroxidase, mitochondrial, encoded by (GENE4064717 or GENE4066917 or GENE4064718 or GENE4071771) and (GENE4068955 or GENE4065394). MetaNetX MNXR96494.
- 2 Ferricytochrome c [mitochondrion] + 2 H+ [mitochondrion] + Ubiquinol [mitochondrion] -> 2 Ferrocytochrome c [mitochondrion] + 2 H+ [cytosol] + Ubiquinone [mitochondrion]. ubiquinol-cytochrome c oxidoreductase Complex III, no gene assigned.
- 4 Ferrocytochrome c [mitochondrion] + 4 H+ [mitochondrion] + O2 [mitochondrion] -> 4 Ferricytochrome c [mitochondrion] + 4 H+ [cytosol] + 2 H2O [mitochondrion]. cytochrome c oxidase Complex IV, encoded by GENE2038421 and GENE2038421 and GENE2038419 and GENE4068491 and NF and NF and NF and NF and (GENE4068955 or GENE4065394). MetaNetX MNXR96971.

Genes: GENE4064717, GENE4066917, GENE4064718, GENE4071771, GENE4068955, GENE4065394, GENE2038421, GENE2038419, GENE4068491, NF